Metabolic pathways - Natator depressus (flatback sea turtle) (part 2 of 11)
KEGG pathway nds01100
Organism: Natator depressus (flatback sea turtle) (Eukaryotes > Animals > Reptiles > Testudines)
Projected from a reference pathway through KEGG orthologs, so not all of it need apply to this organism.
Only part of this genome's gene assignments is listed here.

[Leucine degradation, leucine => acetoacetate + acetyl-CoA (module M00036, complete in this genome)]
6. 3-Methylcrotonyl-CoA <=> 3-Methylglutaconyl-CoA. ATP + 3-Methylcrotonyl-CoA + HCO3- <=> ADP + Orthophosphate + 3-Methylglutaconyl-CoA (R04138, EC 6.4.1.4). Catalysed by 3-methylcrotonyl-CoA carboxylase alpha subunit: MCCC1 (141993807); 3-methylcrotonyl-CoA carboxylase beta subunit: MCCC2 (141988155), 141992445.
7. 3-Methylglutaconyl-CoA <=> (S)-3-Hydroxy-3-methylglutaryl-CoA. (S)-3-Hydroxy-3-methylglutaryl-CoA <=> 3-Methylglutaconyl-CoA + H2O (R02085, EC 4.2.1.18). Catalysed by methylglutaconyl-CoA hydratase: AUH (141987605).
8. (S)-3-Hydroxy-3-methylglutaryl-CoA <=> Acetoacetate. (S)-3-Hydroxy-3-methylglutaryl-CoA <=> Acetyl-CoA + Acetoacetate (R01360, EC 4.1.3.4). Catalysed by hydroxymethylglutaryl-CoA lyase: HMGCL (141974701), HMGCLL1 (141984651).

[Deoxyribonucleotide biosynthesis, ADP/GDP/CDP/UDP => dATP/dGTP/dCTP/dUTP (module M00053, complete in this genome)]
1. ADP <=> dADP. dADP + Thioredoxin disulfide + H2O <=> Thioredoxin + ADP (R02017, EC 1.17.4.1). Catalysed by ribonucleoside-diphosphate reductase subunit M1: RRM1 (141980888); ribonucleoside-diphosphate reductase subunit M2: RRM2B (141981308), RRM2 (141983800).
2. dADP <=> dATP. ATP + dADP <=> ADP + dATP (R01137, EC 2.7.4.6). Catalysed by nucleoside-diphosphate kinase: NME6 (141980994), NME4 (141995017), NME3 (141995052), 141997977, NME1 (141997979), NME7 (141999836).
3. New starting compound: GDP <=> dGDP. dGDP + Thioredoxin disulfide + H2O <=> GDP + Thioredoxin (R02019, EC 1.17.4.1). Catalysed by ribonucleoside-diphosphate reductase subunit M1: RRM1; ribonucleoside-diphosphate reductase subunit M2: RRM2B, RRM2.
4. dGDP <=> dGTP. ATP + dGDP <=> ADP + dGTP (R01857, EC 2.7.4.6). Catalysed by nucleoside-diphosphate kinase: NME6, NME4, NME3, 141997977, NME1, NME7.
5. New starting compound: CDP <=> dCDP. dCDP + Thioredoxin disulfide + H2O <=> Thioredoxin + CDP (R02024, EC 1.17.4.1). Catalysed by ribonucleoside-diphosphate reductase subunit M1: RRM1; ribonucleoside-diphosphate reductase subunit M2: RRM2B, RRM2.
6. dCDP <=> dCTP. ATP + dCDP <=> ADP + dCTP (R02326, EC 2.7.4.6). Catalysed by nucleoside-diphosphate kinase: NME6, NME4, NME3, 141997977, NME1, NME7.
7. New starting compound: UDP <=> dUDP. dUDP + Thioredoxin disulfide + H2O <=> Thioredoxin + UDP (R02018, EC 1.17.4.1). Catalysed by ribonucleoside-diphosphate reductase subunit M1: RRM1; ribonucleoside-diphosphate reductase subunit M2: RRM2B, RRM2.
8. dUDP <=> dUTP. ATP + dUDP <=> ADP + dUTP (R02331, EC 2.7.4.6). Catalysed by nucleoside-diphosphate kinase: NME6, NME4, NME3, 141997977, NME1, NME7.

[Citrate cycle, first carbon oxidation, oxaloacetate => 2-oxoglutarate (module M00010, complete in this genome)]
1. Oxaloacetate + Acetyl-CoA <=> Citrate. Citrate + CoA <=> Acetyl-CoA + H2O + Oxaloacetate (R00351, EC 2.3.3.1). Catalysed by citrate synthase: CS (141975381).
2. Citrate <=> Isocitrate. Citrate <=> cis-Aconitate + H2O (R01325, EC 4.2.1.3). Catalysed by aconitate hydratase: ACO2 (141980454), ACO1 (141987764). Then: Isocitrate <=> cis-Aconitate + H2O (R01900, EC 4.2.1.3). Catalysed by aconitate hydratase: ACO2, ACO1. Alternatively: Citrate <=> Isocitrate (R01324, EC 4.2.1.3). Catalysed by aconitate hydratase: ACO2, ACO1.
3. Isocitrate <=> 2-Oxoglutarate. Isocitrate + NADP+ <=> Oxalosuccinate + NADPH + H+ (R01899, EC 1.1.1.42). Catalysed by isocitrate dehydrogenase: IDH2 (141995450), IDH1 (141996169). Then: Oxalosuccinate <=> 2-Oxoglutarate + CO2 (R00268, EC 1.1.1.42). Catalysed by isocitrate dehydrogenase: IDH2, IDH1. Alternatively: Isocitrate + NADP+ <=> 2-Oxoglutarate + CO2 + NADPH + H+ (R00267, EC 1.1.1.42). Catalysed by isocitrate dehydrogenase: IDH2, IDH1. Alternatively: Isocitrate + NAD+ <=> 2-Oxoglutarate + CO2 + NADH + H+ (R00709, EC 1.1.1.41). Catalysed by isocitrate dehydrogenase (NAD+): IDH3B (141986928), IDH3A (141995167).

[Gluconeogenesis, oxaloacetate => fructose-6P (module M00003, complete in this genome)]
1. Oxaloacetate <=> Phosphoenolpyruvate. GTP + Oxaloacetate <=> GDP + Phosphoenolpyruvate + CO2 (R00431, EC 4.1.1.32). Catalysed by phosphoenolpyruvate carboxykinase (GTP): PCK2 (141996991), PCK1 (141997074). Alternatively: ITP + Oxaloacetate <=> IDP + Phosphoenolpyruvate + CO2 (R00726, EC 4.1.1.32). Catalysed by phosphoenolpyruvate carboxykinase (GTP): PCK2, PCK1.
2. Phosphoenolpyruvate <=> 2-Phospho-D-glycerate. Reaction R00658 (ENO2, ENO3, ENO1, ENO4), as in step 9 of module M00001.
3. 2-Phospho-D-glycerate <=> 3-Phospho-D-glycerate. Reaction R01518 (141978122, PGAM1, BPGM), as in step 8 of module M00001.
4. 3-Phospho-D-glycerate <=> 3-Phospho-D-glyceroyl phosphate. Reaction R01512 (PGK1), as in step 7 of module M00001.
5. 3-Phospho-D-glyceroyl phosphate <=> D-Glyceraldehyde 3-phosphate. Reaction R01061 (GAPDH, 141977138), as in step 6 of module M00001.
6. D-Glyceraldehyde 3-phosphate <=> Glycerone phosphate. Reaction R01015 (TPI1), as in step 5 of module M00001.
7. Glycerone phosphate + D-Glyceraldehyde 3-phosphate <=> D-Fructose 1,6-bisphosphate. Reaction R01068 (ALDOC), as in step 4 of module M00001.
8. D-Fructose 1,6-bisphosphate <=> D-Fructose 6-phosphate. Reaction R00762.

[Heparan sulfate degradation (module M00078, complete in this genome)]
1. Heparan sulfate <=> (GlcA)2 (GlcN)1 (GlcNAc)1 (LIdoA)1 (S)4. Heparan sulfate + H2O <=> Heparan sulfate + G13034 (R07811, EC 3.2.1.166, 3.2.1.-). Catalysed by heparanase: HPSE (141985768); heparanase 2: HPSE2 (141991254).
2. (GlcA)2 (GlcN)1 (GlcNAc)1 (LIdoA)1 (S)4 <=> (GlcA)2 (GlcN)1 (GlcNAc)1 (LIdoA)1 (S)3. G13034 + H2O <=> G13035 + Sulfate (R07812, EC 3.1.6.13). Catalysed by iduronate 2-sulfatase: IDS (141993204).
3. (GlcA)2 (GlcN)1 (GlcNAc)1 (LIdoA)1 (S)3 <=> (GlcA)2 (GlcN)1 (GlcNAc)1 (S)3. G13035 + H2O <=> G13036 + L-Iduronic acid (R07813, EC 3.2.1.76). Catalysed by L-iduronidase: IDUA (141987819).
4. (GlcA)2 (GlcN)1 (GlcNAc)1 (S)3 <=> (GlcA)2 (GlcN)1 (GlcNAc)1 (S)2. G13036 + H2O <=> G13037 + Sulfate (R07814, EC 3.10.1.1). Catalysed by N-sulfoglucosamine sulfohydrolase: SGSH (141999044).
5. (GlcA)2 (GlcN)1 (GlcNAc)1 (S)2 <=> (GlcA)2 (GlcNAc)2 (S)2. Acetyl-CoA + G13037 <=> CoA + G13038 (R07815, EC 2.3.1.78). Catalysed by heparan-alpha-glucosaminide N-acetyltransferase: HGSNAT (141986150).
6. (GlcA)2 (GlcNAc)2 (S)2 <=> (GlcA)2 (GlcNAc)1 (S)2. G13038 + H2O <=> G13039 + N-Acetyl-D-glucosamine (R07816, EC 3.2.1.50). Catalysed by alpha-N-acetylglucosaminidase: NAGLU (141978480).
7. (GlcA)2 (GlcNAc)1 (S)2 <=> (GlcA)2 (GlcNAc)1 (S)1. Reaction R07817.
8. (GlcA)2 (GlcNAc)1 (S)1 <=> (GlcA)1 (GlcNAc)1 (S)1. G13040 + H2O <=> G09660 + D-Glucuronate (R07818, EC 3.2.1.31). Catalysed by beta-glucuronidase: GUSB (142000364).
9. (GlcA)1 (GlcNAc)1 (S)1 <=> (GlcA)1 (GlcNAc)1. G09660 + H2O <=> G02632 + Sulfate (R07819, EC 3.1.6.14). Catalysed by N-acetylglucosamine-6-sulfatase: 141978182, GNS (141980666).

[beta-Oxidation, peroxisome, VLCFA (module M00861, complete in this genome)]
1. (6Z,9Z,12Z,15Z,18Z,21Z)-Tetracosahexaenoyl-CoA => (2E,6Z,9Z,12Z,15Z,18Z,21Z)-Tetracosaheptaenoyl-CoA. (6Z,9Z,12Z,15Z,18Z,21Z)-Tetracosahexaenoyl-CoA + Oxygen <=> (2E,6Z,9Z,12Z,15Z,18Z,21Z)-Tetracosaheptaenoyl-CoA + Hydrogen peroxide (R07934, EC 1.3.3.6). Catalysed by acyl-CoA oxidase: ACOX3, ACOX1.
2. (2E,6Z,9Z,12Z,15Z,18Z,21Z)-Tetracosaheptaenoyl-CoA => (3R,6Z,9Z,12Z,15Z,18Z,21Z)-3-Hydroxytetracosahexaenoyl-CoA. (3R,6Z,9Z,12Z,15Z,18Z,21Z)-3-Hydroxytetracosahexaenoyl-CoA <=> (2E,6Z,9Z,12Z,15Z,18Z,21Z)-Tetracosaheptaenoyl-CoA + H2O (R07935, EC 4.2.1.119). Catalysed by (3R)-3-hydroxyacyl-CoA dehydrogenase / 3a,7a,12a-trihydroxy-5b-cholest-24-enoyl-CoA hydratase / enoyl-CoA hydratase 2: HSD17B4 (141987568).
3. (3R,6Z,9Z,12Z,15Z,18Z,21Z)-3-Hydroxytetracosahexaenoyl-CoA => (6Z,9Z,12Z,15Z,18Z,21Z)-3-Oxotetracosahexaenoyl-CoA. (3R,6Z,9Z,12Z,15Z,18Z,21Z)-3-Hydroxytetracosahexaenoyl-CoA + NAD+ <=> (6Z,9Z,12Z,15Z,18Z,21Z)-3-Oxotetracosahexaenoyl-CoA + NADH + H+ (R07936, EC 1.1.1.-). Catalysed by (3R)-3-hydroxyacyl-CoA dehydrogenase / 3a,7a,12a-trihydroxy-5b-cholest-24-enoyl-CoA hydratase / enoyl-CoA hydratase 2: HSD17B4.
4. (6Z,9Z,12Z,15Z,18Z,21Z)-3-Oxotetracosahexaenoyl-CoA => (4Z,7Z,10Z,13Z,16Z,19Z)-Docosahexaenoyl-CoA. (4Z,7Z,10Z,13Z,16Z,19Z)-Docosahexaenoyl-CoA + Acetyl-CoA <=> CoA + (6Z,9Z,12Z,15Z,18Z,21Z)-3-Oxotetracosahexaenoyl-CoA (R07937, EC 2.3.1.16, 2.3.1.176). Catalysed by acetyl-CoA acyltransferase 1: ACAA1; sterol carrier protein 2: SCP2 (141992518).
5. New starting compound: (6Z,9Z,12Z,15Z,18Z)-Tetracosapentaenoyl-CoA => (2E,6Z,9Z,12Z,15Z,18Z)-Tetracosahexaenoyl-CoA. (6Z,9Z,12Z,15Z,18Z)-Tetracosapentaenoyl-CoA + Oxygen <=> (2E,6Z,9Z,12Z,15Z,18Z)-Tetracosahexaenoyl-CoA + Hydrogen peroxide (R07950, EC 1.3.3.6). Catalysed by acyl-CoA oxidase: ACOX3, ACOX1.
6. (2E,6Z,9Z,12Z,15Z,18Z)-Tetracosahexaenoyl-CoA => (3R,6Z,9Z,12Z,15Z,18Z)-3-Hydroxytetracosapentaenoyl-CoA. (3R,6Z,9Z,12Z,15Z,18Z)-3-Hydroxytetracosapentaenoyl-CoA <=> (2E,6Z,9Z,12Z,15Z,18Z)-Tetracosahexaenoyl-CoA + H2O (R07951, EC 4.2.1.119). Catalysed by (3R)-3-hydroxyacyl-CoA dehydrogenase / 3a,7a,12a-trihydroxy-5b-cholest-24-enoyl-CoA hydratase / enoyl-CoA hydratase 2: HSD17B4.
7. (3R,6Z,9Z,12Z,15Z,18Z)-3-Hydroxytetracosapentaenoyl-CoA => (6Z,9Z,12Z,15Z,18Z)-3-Oxotetracosapentaenoyl-CoA. (3R,6Z,9Z,12Z,15Z,18Z)-3-Hydroxytetracosapentaenoyl-CoA + NAD+ <=> (6Z,9Z,12Z,15Z,18Z)-3-Oxotetracosapentaenoyl-CoA + NADH + H+ (R07952, EC 1.1.1.-). Catalysed by (3R)-3-hydroxyacyl-CoA dehydrogenase / 3a,7a,12a-trihydroxy-5b-cholest-24-enoyl-CoA hydratase / enoyl-CoA hydratase 2: HSD17B4.
8. (6Z,9Z,12Z,15Z,18Z)-3-Oxotetracosapentaenoyl-CoA => (4Z,7Z,10Z,13Z,16Z)-Docosapentaenoyl-CoA. (4Z,7Z,10Z,13Z,16Z)-Docosapentaenoyl-CoA + Acetyl-CoA <=> CoA + (6Z,9Z,12Z,15Z,18Z)-3-Oxotetracosapentaenoyl-CoA (R07953, EC 2.3.1.16, 2.3.1.176). Catalysed by acetyl-CoA acyltransferase 1: ACAA1; sterol carrier protein 2: SCP2.

[beta-Oxidation, peroxisome, tri/dihydroxycholestanoyl-CoA => choloyl/chenodeoxycholoyl-CoA (module M00862, complete in this genome)]
1. (25S)-3alpha,7alpha,12alpha-Trihydroxy-5beta-cholestan-26-oyl-CoA <=> (24E)-3alpha,7alpha,12alpha-Trihydroxy-5beta-cholest-24-enoyl-CoA. (25S)-3alpha,7alpha,12alpha-Trihydroxy-5beta-cholestan-26-oyl-CoA + Acceptor <=> (24E)-3alpha,7alpha,12alpha-Trihydroxy-5beta-cholest-24-enoyl-CoA + Reduced acceptor (R08735, EC 1.17.99.3). Catalysed by 3alpha,7alpha,12alpha-trihydroxy-5beta-cholestanoyl-CoA 24-hydroxylase: ACOX2 (141990344).
2. (24E)-3alpha,7alpha,12alpha-Trihydroxy-5beta-cholest-24-enoyl-CoA <=> (24R,25R)-3alpha,7alpha,12alpha,24-Tetrahydroxy-5beta-cholestanoyl-CoA. (24R,25R)-3alpha,7alpha,12alpha,24-Tetrahydroxy-5beta-cholestanoyl-CoA <=> (24E)-3alpha,7alpha,12alpha-Trihydroxy-5beta-cholest-24-enoyl-CoA + H2O (R04813, EC 4.2.1.107). Catalysed by (3R)-3-hydroxyacyl-CoA dehydrogenase / 3a,7a,12a-trihydroxy-5b-cholest-24-enoyl-CoA hydratase / enoyl-CoA hydratase 2: HSD17B4.
3. (24R,25R)-3alpha,7alpha,12alpha,24-Tetrahydroxy-5beta-cholestanoyl-CoA <=> 3alpha,7alpha,12alpha-Trihydroxy-5beta-24-oxocholestanoyl-CoA. (24R,25R)-3alpha,7alpha,12alpha,24-Tetrahydroxy-5beta-cholestanoyl-CoA + NAD+ <=> 3alpha,7alpha,12alpha-Trihydroxy-5beta-24-oxocholestanoyl-CoA + NADH + H+ (R04812, EC 1.1.1.-). Catalysed by (3R)-3-hydroxyacyl-CoA dehydrogenase / 3a,7a,12a-trihydroxy-5b-cholest-24-enoyl-CoA hydratase / enoyl-CoA hydratase 2: HSD17B4.
4. 3alpha,7alpha,12alpha-Trihydroxy-5beta-24-oxocholestanoyl-CoA <=> Choloyl-CoA. Propanoyl-CoA + Choloyl-CoA <=> CoA + 3alpha,7alpha,12alpha-Trihydroxy-5beta-24-oxocholestanoyl-CoA (R03719, EC 2.3.1.176). Catalysed by sterol carrier protein 2: SCP2.
5. New starting compound: (25S)-3alpha,7alpha-Dihydroxy-5beta-cholestanoyl-CoA <=> (24E)-3alpha,7alpha-Dihydroxy-5beta-cholest-24-enoyl-CoA. (25S)-3alpha,7alpha-Dihydroxy-5beta-cholestanoyl-CoA + Acceptor <=> (24E)-3alpha,7alpha-Dihydroxy-5beta-cholest-24-enoyl-CoA + Reduced acceptor (R08740, EC 1.17.99.3). Catalysed by 3alpha,7alpha,12alpha-trihydroxy-5beta-cholestanoyl-CoA 24-hydroxylase: ACOX2.
6. (24E)-3alpha,7alpha-Dihydroxy-5beta-cholest-24-enoyl-CoA <=> (24R,25R)-3alpha,7alpha,24-Trihydroxy-5beta-cholestanoyl-CoA. (24E)-3alpha,7alpha-Dihydroxy-5beta-cholest-24-enoyl-CoA + H2O <=> (24R,25R)-3alpha,7alpha,24-Trihydroxy-5beta-cholestanoyl-CoA (R04809, EC 4.2.1.107). Catalysed by (3R)-3-hydroxyacyl-CoA dehydrogenase / 3a,7a,12a-trihydroxy-5b-cholest-24-enoyl-CoA hydratase / enoyl-CoA hydratase 2: HSD17B4.
7. (24R,25R)-3alpha,7alpha,24-Trihydroxy-5beta-cholestanoyl-CoA <=> 3alpha,7alpha-Dihydroxy-5beta-24-oxocholestanoyl-CoA. (24R,25R)-3alpha,7alpha,24-Trihydroxy-5beta-cholestanoyl-CoA + NAD+ <=> 3alpha,7alpha-Dihydroxy-5beta-24-oxocholestanoyl-CoA + NADH + H+ (R04810, EC 1.1.1.-). Catalysed by (3R)-3-hydroxyacyl-CoA dehydrogenase / 3a,7a,12a-trihydroxy-5b-cholest-24-enoyl-CoA hydratase / enoyl-CoA hydratase 2: HSD17B4.
8. 3alpha,7alpha-Dihydroxy-5beta-24-oxocholestanoyl-CoA <=> Chenodeoxycholoyl-CoA. Propanoyl-CoA + Chenodeoxycholoyl-CoA <=> CoA + 3alpha,7alpha-Dihydroxy-5beta-24-oxocholestanoyl-CoA (R04811, EC 2.3.1.176). Catalysed by sterol carrier protein 2: SCP2.

[Ascorbate biosynthesis, animals, glucose-1P => ascorbate (module M00129, complete in this genome)]
1. D-Glucose 1-phosphate <=> UDP-glucose. UTP + D-Glucose 1-phosphate <=> Diphosphate + UDP-glucose (R00289, EC 2.7.7.9). Catalysed by UTP--glucose-1-phosphate uridylyltransferase: UGP2 (141985458).
2. UDP-glucose <=> UDP-glucuronate. UDP-glucose + H2O + 2 NAD+ <=> UDP-glucuronate + 2 NADH + 2 H+ (R00286, EC 1.1.1.22). Catalysed by UDPglucose 6-dehydrogenase: UGDH (141986708).
3. UDP-glucuronate <=> beta-D-Glucuronoside. UDP-glucuronate + ROH <=> UDP + beta-D-Glucuronoside (R01383, EC 2.4.1.17). Catalysed by glucuronosyltransferase: 141986069.
4. beta-D-Glucuronoside <=> D-Glucuronate. H2O + beta-D-Glucuronoside <=> D-Glucuronate + Alcohol (R01478, EC 3.2.1.31). Catalysed by beta-glucuronidase: GUSB; klotho: KL (141991218).
5. D-Glucuronate <=> L-Gulonate. L-Gulonate + NADP+ <=> D-Glucuronate + NADPH + H+ (R01481, EC 1.1.1.2). Catalysed by alcohol dehydrogenase (NADP+): 141992584.
6. L-Gulonate <=> L-Gulono-1,4-lactone. L-Gulono-1,4-lactone + H2O <=> L-Gulonate (R02933, EC 3.1.1.17). Catalysed by gluconolactonase: 141982911, RGN (141995088).
7. L-Gulono-1,4-lactone => Ascorbate. L-Gulono-1,4-lactone + Oxygen <=> L-xylo-Hexulonolactone + Hydrogen peroxide (R03184, EC 1.1.3.8). Catalysed by L-gulonolactone oxidase: 141984358. Then: Ascorbate <=> L-xylo-Hexulonolactone (R00647). Non-enzymatic. Alternatively: L-Gulono-1,4-lactone + Oxygen <=> Ascorbate + Hydrogen peroxide (R10053, EC 1.1.3.8). Catalysed by L-gulonolactone oxidase: 141984358.

[Glucuronate pathway (uronate pathway) (module M00014, complete in this genome)]
1. UDP-glucose <=> UDP-glucuronate. Reaction R00286 (UGDH), as in step 2 of module M00129.
2. UDP-glucuronate <=> beta-D-Glucuronoside. Reaction R01383 (141986069), as in step 3 of module M00129.
3. beta-D-Glucuronoside <=> D-Glucuronate. Reaction R01478 (GUSB, KL), as in step 4 of module M00129.
4. D-Glucuronate <=> L-Gulonate. Reaction R01481 (141992584), as in step 5 of module M00129.
5. L-Gulonate <=> 3-Dehydro-L-gulonate. L-Gulonate + NAD+ <=> 3-Dehydro-L-gulonate + NADH + H+ (R02640, EC 1.1.1.45). Catalysed by L-gulonate 3-dehydrogenase: CRYL1 (141990666).
6. 3-Dehydro-L-gulonate <=> L-Xylulose. Reaction R01905.
7. L-Xylulose <=> Xylitol. Reaction R01904.
8. Xylitol <=> D-Xylulose. Xylitol + NAD+ <=> D-Xylulose + NADH + H+ (R01896, EC 1.1.1.14). Catalysed by L-iditol 2-dehydrogenase: SORD (141995104).
9. D-Xylulose <=> D-Xylulose 5-phosphate. ATP + D-Xylulose <=> ADP + D-Xylulose 5-phosphate (R01639, EC 2.7.1.17). Catalysed by xylulokinase: XYLB (141981804).

[C5 isoprenoid biosynthesis, mevalonate pathway (module M00095, complete in this genome)]
1. Acetyl-CoA <=> Acetoacetyl-CoA. Reaction R00238 (ACAT2, ACAT1, ACAA2, HADHB, ACAA1), as in step 28 of module M00087.
2. Acetoacetyl-CoA + Acetyl-CoA <=> (S)-3-Hydroxy-3-methylglutaryl-CoA. (S)-3-Hydroxy-3-methylglutaryl-CoA + CoA <=> Acetyl-CoA + H2O + Acetoacetyl-CoA (R01978, EC 2.3.3.10). Catalysed by hydroxymethylglutaryl-CoA synthase: HMGCS1 (141987304), HMGCS2 (141992151).
3. (S)-3-Hydroxy-3-methylglutaryl-CoA <=> (R)-Mevalonate. (R)-Mevalonate + CoA + 2 NADP+ <=> (S)-3-Hydroxy-3-methylglutaryl-CoA + 2 NADPH + 2 H+ (R02082, EC 1.1.1.34). Catalysed by hydroxymethylglutaryl-CoA reductase (NADPH): HMGCR (141987408).
4. (R)-Mevalonate <=> (R)-5-Phosphomevalonate. ATP + (R)-Mevalonate <=> ADP + (R)-5-Phosphomevalonate (R02245, EC 2.7.1.36). Catalysed by mevalonate kinase: MVK (141999573).
5. (R)-5-Phosphomevalonate <=> (R)-5-Diphosphomevalonate. ATP + (R)-5-Phosphomevalonate <=> ADP + (R)-5-Diphosphomevalonate (R03245, EC 2.7.4.2). Catalysed by phosphomevalonate kinase: PMVK (141977359).
6. (R)-5-Diphosphomevalonate <=> Isopentenyl diphosphate. ATP + (R)-5-Diphosphomevalonate <=> ADP + Orthophosphate + Isopentenyl diphosphate + CO2 (R01121, EC 4.1.1.33). Catalysed by diphosphomevalonate decarboxylase: MVD (141996679).
7. Isopentenyl diphosphate <=> Dimethylallyl diphosphate (R01123, EC 5.3.3.2). Catalysed by isopentenyl-diphosphate Delta-isomerase: IDI1 (141983279).

[N-glycan biosynthesis, complex type (module M00075, complete in this genome)]
1. (GlcNAc)3 (Man)5 (Asn)1 <=> (GlcNAc)3 (Man)3 (Asn)1. G00013 + 2 H2O <=> G00014 + 2 alpha-D-Mannose (R05984, EC 3.2.1.114). Catalysed by alpha-mannosidase II: MAN2A1 (141987523), MAN2A2 (141994606).
2. (GlcNAc)3 (Man)3 (Asn)1 <=> (GlcNAc)4 (Man)3 (Asn)1. UDP-N-acetyl-D-glucosamine + G00014 <=> UDP + G00015 (R05985, EC 2.4.1.143). Catalysed by alpha-1,6-mannosyl-glycoprotein beta-1,2-N-acetylglucosaminyltransferase: MGAT2 (141989646).
3. (GlcNAc)4 (Man)3 (Asn)1 <=> (GlcNAc)5 (Man)3 (Asn)1. UDP-N-acetyl-D-glucosamine + G00015 <=> UDP + G00019 (R05986, EC 2.4.1.144). Catalysed by beta-1,4-mannosyl-glycoprotein beta-1,4-N-acetylglucosaminyltransferase: MGAT3 (141980189).
4. From the product of step 2: (GlcNAc)4 (Man)3 (Asn)1 <=> (GlcNAc)5 (Man)3 (Asn)1. UDP-N-acetyl-D-glucosamine + G00015 <=> UDP + G00020 (R05987, EC 2.4.1.145). Catalysed by alpha-1,3-mannosylglycoprotein beta-1,4-N-acetylglucosaminyltransferase A/B: MGAT4D (141985837), MGAT4B (141991913), MGAT4A (141994825).
5. (GlcNAc)5 (Man)3 (Asn)1 <=> (GlcNAc)6 (Man)3 (Asn)1. UDP-N-acetyl-D-glucosamine + G00020 <=> UDP + G00021 (R05991, EC 2.4.1.155). Catalysed by mannosyl alpha-1,6-glycoprotein beta-1,6-N-acetyl-glucosaminyltransferase, isozyme B: MGAT5B (141998329).
6. (GlcNAc)6 (Man)3 (Asn)1 <=> (GlcNAc)7 (Man)3 (Asn)1. Reaction R05992.
7. From the product of step 2: (GlcNAc)4 (Man)3 (Asn)1 <=> Core fucose. GDP-L-fucose + G00015 <=> GDP + Core fucose (R05988, EC 2.4.1.68). Catalysed by glycoprotein 6-alpha-L-fucosyltransferase: FUT8 (141990069).
8. Core fucose <=> (Gal)2 (GlcNAc)4 (LFuc)1 (Man)3 (Asn)1. 2 UDP-D-galactose + Core fucose <=> 2 UDP + G00017 (R05989, EC 2.4.1.38). Catalysed by beta-1,4-galactosyltransferase 1: B4GALT1 (141987865); beta-1,4-galactosyltransferase 2: B4GALT2 (141992607).
9. (Gal)2 (GlcNAc)4 (LFuc)1 (Man)3 (Asn)1 <=> DS 3. Reaction R05990.

[Steroid hormone biosynthesis, cholesterol => pregnenolone => progesterone (module M00107, complete in this genome)]
1. Cholesterol <=> 20alpha-Hydroxycholesterol. Cholesterol + Oxygen + 2 H+ + 2 Reduced adrenal ferredoxin <=> 20alpha-Hydroxycholesterol + H2O + 2 Oxidized adrenal ferredoxin (R01454, EC 1.14.15.6). Catalysed by cholesterol monooxygenase (side-chain-cleaving): CYP11A1 (141995066).
2. 20alpha-Hydroxycholesterol <=> 20alpha,22beta-Dihydroxycholesterol. 20alpha-Hydroxycholesterol + Oxygen + 2 Reduced adrenal ferredoxin + 2 H+ <=> 20alpha,22beta-Dihydroxycholesterol + H2O + 2 Oxidized adrenal ferredoxin (R04854, EC 1.14.15.6). Catalysed by cholesterol monooxygenase (side-chain-cleaving): CYP11A1.
3. From the substrate of step 1: Cholesterol <=> 22(R)-Hydroxycholesterol. Cholesterol + Oxygen + 2 Reduced adrenal ferredoxin + 2 H+ <=> 22(R)-Hydroxycholesterol + H2O + 2 Oxidized adrenal ferredoxin (R02723, EC 1.14.15.6). Catalysed by cholesterol monooxygenase (side-chain-cleaving): CYP11A1.
4. 22(R)-Hydroxycholesterol <=> 20alpha,22beta-Dihydroxycholesterol. 22(R)-Hydroxycholesterol + Oxygen + 2 Reduced adrenal ferredoxin + 2 H+ <=> 20alpha,22beta-Dihydroxycholesterol + H2O + 2 Oxidized adrenal ferredoxin (R04855, EC 1.14.15.6). Catalysed by cholesterol monooxygenase (side-chain-cleaving): CYP11A1.
5. 20alpha,22beta-Dihydroxycholesterol <=> Pregnenolone. 20alpha,22beta-Dihydroxycholesterol + Oxygen + 2 Reduced adrenal ferredoxin + 2 H+ <=> 4-Methylpentanal + Pregnenolone + 2 H2O + 2 Oxidized adrenal ferredoxin (R03933, EC 1.14.15.6). Catalysed by cholesterol monooxygenase (side-chain-cleaving): CYP11A1.
6. Pregnenolone <=> Progesterone. Pregnenolone + NAD+ <=> Progesterone + NADH + H+ (R02216, EC 1.1.1.145, 5.3.3.1). Catalysed by 3beta-hydroxy-Delta5-steroid dehydrogenase / steroid Delta-isomerase: 141984560.

[Ubiquinone biosynthesis, eukaryotes, 4-hydroxybenzoate + polyprenyl-PP => ubiquinone (module M00128, complete in this genome)]
1. 4-Hydroxybenzoate + all-trans-Polyprenyl diphosphate <=> 4-Hydroxy-3-polyprenylbenzoate. all-trans-Polyprenyl diphosphate + 4-Hydroxybenzoate <=> 4-Hydroxy-3-polyprenylbenzoate + Diphosphate (R05000, EC 2.5.1.39). Catalysed by 4-hydroxybenzoate polyprenyltransferase: COQ2 (141985767).
2. 4-Hydroxy-3-polyprenylbenzoate <=> 3,4-Dihydroxy-5-polyprenylbenzoate. Reaction R08770.
3. 3,4-Dihydroxy-5-polyprenylbenzoate <=> 3-Methoxy-4-hydroxy-5-polyprenylbenzoate. 3,4-Dihydroxy-5-polyprenylbenzoate + S-Adenosyl-L-methionine <=> 3-Methoxy-4-hydroxy-5-polyprenylbenzoate + S-Adenosyl-L-homocysteine (R08771, EC 2.1.1.114). Catalysed by polyprenyldihydroxybenzoate methyltransferase / 3-demethylubiquinol 3-O-methyltransferase: COQ3 (141983924).
4. 3-Methoxy-4-hydroxy-5-polyprenylbenzoate <=> 2-Polyprenyl-6-methoxyphenol. 3-Methoxy-4-hydroxy-5-polyprenylbenzoate <=> 2-Polyprenyl-6-methoxyphenol + CO2 (R08772, EC 4.1.1.130). Catalysed by 4-hydroxy-3-methoxy-5-polyprenylbenzoate decarboxylase: COQ4 (141999725).
5. 2-Polyprenyl-6-methoxyphenol <=> 2-Methoxy-6-all-trans-polyprenyl-1,4-benzoquinol. Reaction R13426.
6. 2-Methoxy-6-all-trans-polyprenyl-1,4-benzoquinol <=> 5-Methoxy-2-methyl-3-(all-trans-polyprenyl)benzene-1,4-diol. S-Adenosyl-L-methionine + 2-Methoxy-6-all-trans-polyprenyl-1,4-benzoquinol <=> S-Adenosyl-L-homocysteine + 5-Methoxy-2-methyl-3-(all-trans-polyprenyl)benzene-1,4-diol (R09737, EC 2.1.1.201). Catalysed by 2-methoxy-6-polyprenyl-1,4-benzoquinol methylase: COQ5 (141999295).
7. 5-Methoxy-2-methyl-3-(all-trans-polyprenyl)benzene-1,4-diol => 2-Polyprenyl-3-methyl-6-methoxy-1,4-benzoquinone. Reaction R13456.
8. 2-Polyprenyl-3-methyl-6-methoxy-1,4-benzoquinone <=> 2-Polyprenyl-3-methyl-5-hydroxy-6-methoxy-1,4-benzoquinone. 2-Polyprenyl-3-methyl-6-methoxy-1,4-benzoquinone + NADH + Oxygen <=> 2-Polyprenyl-3-methyl-5-hydroxy-6-methoxy-1,4-benzoquinone + NAD+ + H2O (R13408, EC 1.14.13.253). Catalysed by 3-demethoxyubiquinone 3-hydroxylase (NADH): COQ7 (141994892).
9. 2-Polyprenyl-3-methyl-5-hydroxy-6-methoxy-1,4-benzoquinone <=> Ubiquinone. 2-Polyprenyl-3-methyl-5-hydroxy-6-methoxy-1,4-benzoquinone + S-Adenosyl-L-methionine <=> Ubiquinone + S-Adenosyl-L-homocysteine (R08781, EC 2.1.1.64). Catalysed by polyprenyldihydroxybenzoate methyltransferase / 3-demethylubiquinol 3-O-methyltransferase: COQ3.

[De novo purine biosynthesis, PRPP + glutamine => IMP (module M00048, complete in this genome)]
1. 5-Phospho-alpha-D-ribose 1-diphosphate + L-Glutamine <=> 5-Phosphoribosylamine. 5-Phosphoribosylamine + Diphosphate + L-Glutamate <=> L-Glutamine + 5-Phospho-alpha-D-ribose 1-diphosphate + H2O (R01072, EC 2.4.2.14). Catalysed by amidophosphoribosyltransferase: PPAT (141986643).
2. 5-Phosphoribosylamine <=> 5'-Phosphoribosylglycinamide. Reaction R04144.
3. 5'-Phosphoribosylglycinamide <=> 5'-Phosphoribosyl-N-formylglycinamide. Reaction R04325 or R06974.
4. 5'-Phosphoribosyl-N-formylglycinamide <=> 2-(Formamido)-N1-(5'-phosphoribosyl)acetamidine. Reaction R04463.
5. 2-(Formamido)-N1-(5'-phosphoribosyl)acetamidine <=> Aminoimidazole ribotide. Reaction R04208.
6. Aminoimidazole ribotide <=> 5-Carboxyamino-1-(5-phospho-D-ribosyl)imidazole. Reaction R07404.
7. 5-Carboxyamino-1-(5-phospho-D-ribosyl)imidazole <=> 1-(5-Phospho-D-ribosyl)-5-amino-4-imidazolecarboxylate. Reaction R07405.
- Alternative to steps 6-7: Aminoimidazole ribotide <=> 1-(5-Phospho-D-ribosyl)-5-amino-4-imidazolecarboxylate. 1-(5-Phospho-D-ribosyl)-5-amino-4-imidazolecarboxylate <=> Aminoimidazole ribotide + CO2 (R04209, EC 4.1.1.21). Catalysed by phosphoribosylaminoimidazole carboxylase / phosphoribosylaminoimidazole-succinocarboxamide synthase: 141986641.
8. 1-(5-Phospho-D-ribosyl)-5-amino-4-imidazolecarboxylate <=> 1-(5'-Phosphoribosyl)-5-amino-4-(N-succinocarboxamide)-imidazole. ATP + 1-(5-Phospho-D-ribosyl)-5-amino-4-imidazolecarboxylate + L-Aspartate <=> ADP + Orthophosphate + 1-(5'-Phosphoribosyl)-5-amino-4-(N-succinocarboxamide)-imidazole (R04591, EC 6.3.2.6). Catalysed by phosphoribosylaminoimidazole carboxylase / phosphoribosylaminoimidazole-succinocarboxamide synthase: 141986641.
9. 1-(5'-Phosphoribosyl)-5-amino-4-(N-succinocarboxamide)-imidazole <=> 1-(5'-Phosphoribosyl)-5-amino-4-imidazolecarboxamide. 1-(5'-Phosphoribosyl)-5-amino-4-(N-succinocarboxamide)-imidazole <=> Fumarate + 1-(5'-Phosphoribosyl)-5-amino-4-imidazolecarboxamide (R04559, EC 4.3.2.2). Catalysed by adenylosuccinate lyase: ADSL (141980410).
10. 1-(5'-Phosphoribosyl)-5-amino-4-imidazolecarboxamide <=> 1-(5'-Phosphoribosyl)-5-formamido-4-imidazolecarboxamide. 10-Formyltetrahydrofolate + 1-(5'-Phosphoribosyl)-5-amino-4-imidazolecarboxamide <=> Tetrahydrofolate + 1-(5'-Phosphoribosyl)-5-formamido-4-imidazolecarboxamide (R04560, EC 2.1.2.3). Catalysed by phosphoribosylaminoimidazolecarboxamide formyltransferase / IMP cyclohydrolase: ATIC (141996185).
11. 1-(5'-Phosphoribosyl)-5-formamido-4-imidazolecarboxamide <=> IMP. IMP + H2O <=> 1-(5'-Phosphoribosyl)-5-formamido-4-imidazolecarboxamide (R01127, EC 3.5.4.10). Catalysed by phosphoribosylaminoimidazolecarboxamide formyltransferase / IMP cyclohydrolase: ATIC.

[Tetrahydrobiopterin biosynthesis, GTP => BH4 (module M00842, complete in this genome)]
1. GTP <=> Formamidopyrimidine nucleoside triphosphate. GTP + H2O <=> Formamidopyrimidine nucleoside triphosphate (R00428, EC 3.5.4.16). Catalysed by GTP cyclohydrolase IA: 141985353, GCH1 (141989605).
2. Formamidopyrimidine nucleoside triphosphate <=> 2,5-Diaminopyrimidine nucleoside triphosphate. Formamidopyrimidine nucleoside triphosphate + H2O <=> 2,5-Diaminopyrimidine nucleoside triphosphate + Formate (R05046, EC 3.5.4.16). Catalysed by GTP cyclohydrolase IA: 141985353, GCH1.
3. 2,5-Diaminopyrimidine nucleoside triphosphate <=> 2,5-Diamino-6-(5'-triphosphoryl-3',4'-trihydroxy-2'-oxopentyl)-amino-4-oxopyrimidine (R05048, EC 3.5.4.16). Catalysed by GTP cyclohydrolase IA: 141985353, GCH1.
4. 2,5-Diamino-6-(5'-triphosphoryl-3',4'-trihydroxy-2'-oxopentyl)-amino-4-oxopyrimidine <=> 7,8-Dihydroneopterin 3'-triphosphate. 7,8-Dihydroneopterin 3'-triphosphate + H2O <=> 2,5-Diamino-6-(5'-triphosphoryl-3',4'-trihydroxy-2'-oxopentyl)-amino-4-oxopyrimidine (R04639, EC 3.5.4.16). Catalysed by GTP cyclohydrolase IA: 141985353, GCH1.
5. 7,8-Dihydroneopterin 3'-triphosphate <=> 6-Pyruvoyltetrahydropterin. 7,8-Dihydroneopterin 3'-triphosphate <=> 6-Pyruvoyltetrahydropterin + Triphosphate (R04286, EC 4.2.3.12). Catalysed by 6-pyruvoyltetrahydropterin/6-carboxytetrahydropterin synthase: PTS (141975992).
6. 6-Pyruvoyltetrahydropterin <=> Tetrahydrobiopterin. Tetrahydrobiopterin + 2 NADP+ <=> 6-Pyruvoyltetrahydropterin + 2 NADPH + 2 H+ (R08208, EC 1.1.1.153). Catalysed by sepiapterin reductase: SPR (141989269).

[NAD biosynthesis, tryptophan => quinolinate => NAD (module M00912, complete in this genome)]
1. L-Tryptophan <=> L-Formylkynurenine. L-Tryptophan + Oxygen <=> L-Formylkynurenine (R00678, EC 1.13.11.11). Catalysed by tryptophan 2,3-dioxygenase: TDO2 (141985854).
2. L-Formylkynurenine <=> L-Kynurenine. Reaction R01959.
3. L-Kynurenine <=> 3-Hydroxy-L-kynurenine. Reaction R01960.
4. 3-Hydroxy-L-kynurenine <=> 3-Hydroxyanthranilate. 3-Hydroxy-L-kynurenine + H2O <=> 3-Hydroxyanthranilate + L-Alanine (R02668, EC 3.7.1.3). Catalysed by kynureninase: KYNU (141995563).
5. 3-Hydroxyanthranilate <=> 2-Amino-3-carboxymuconate semialdehyde. 3-Hydroxyanthranilate + Oxygen <=> 2-Amino-3-carboxymuconate semialdehyde (R02665, EC 1.13.11.6). Catalysed by 3-hydroxyanthranilate 3,4-dioxygenase: HAAO (141985330).
6. 2-Amino-3-carboxymuconate semialdehyde <=> Quinolinate. Quinolinate + H2O <=> 2-Amino-3-carboxymuconate semialdehyde (R04293). Non-enzymatic.
7. Quinolinate <=> Nicotinate D-ribonucleotide. Nicotinate D-ribonucleotide + Diphosphate + CO2 <=> Quinolinate + 5-Phospho-alpha-D-ribose 1-diphosphate (R03348, EC 2.4.2.19). Catalysed by nicotinate-nucleotide pyrophosphorylase (carboxylating): QPRT (141988461).
8. Nicotinate D-ribonucleotide <=> Deamino-NAD+. ATP + Nicotinate D-ribonucleotide <=> Diphosphate + Deamino-NAD+ (R03005, EC 2.7.7.1, 2.7.7.18). Catalysed by nicotinamide mononucleotide adenylyltransferase: NMNAT1 (141974323), NMNAT2 (141992250), NMNAT3 (141994017).
9. Deamino-NAD+ <=> NAD+. ATP + Deamino-NAD+ + L-Glutamine + H2O <=> AMP + Diphosphate + NAD+ + L-Glutamate (R00257, EC 6.3.5.1). Catalysed by NAD+ synthase (glutamine-hydrolysing): NADSYN1 (141989009).

[C19-Steroid hormone biosynthesis (androgen backdoor pathway), pregnenolone => androsterone => dihydrotestosterone (module M00977, complete in this genome)]
1. Pregnenolone <=> 17alpha-Hydroxypregnenolone. Pregnenolone + [Reduced NADPH---hemoprotein reductase] + Oxygen <=> 17alpha-Hydroxypregnenolone + [Oxidized NADPH---hemoprotein reductase] + H2O (R03783, EC 1.14.14.19). Catalysed by steroid 17alpha-monooxygenase / 17alpha-hydroxyprogesterone deacetylase: CYP17A1 (141991736).
2. 17alpha-Hydroxypregnenolone <=> 17alpha-Hydroxyprogesterone. 17alpha-Hydroxypregnenolone + NAD+ <=> 17alpha-Hydroxyprogesterone + NADH + H+ (R03327, EC 1.1.1.145, 5.3.3.1). Catalysed by 3beta-hydroxy-Delta5-steroid dehydrogenase / steroid Delta-isomerase: 141984560.
3. 17alpha-Hydroxyprogesterone <=> 5alpha-Pregnan-17alpha-ol-3,20-dione. 5alpha-Pregnan-17alpha-ol-3,20-dione + NADP+ <=> 17alpha-Hydroxyprogesterone + NADPH + H+ (R13215, EC 1.3.1.22). Catalysed by 3-oxo-5-alpha-steroid 4-dehydrogenase 1: SRD5A1 (141982740).
4. 5alpha-Pregnan-17alpha-ol-3,20-dione <=> 5alpha-Pregnane-3alpha,17alpha-diol-20-one. Reaction R13216 or R13217.
5. 5alpha-Pregnane-3alpha,17alpha-diol-20-one <=> Androsterone. 5alpha-Pregnane-3alpha,17alpha-diol-20-one + [Reduced NADPH---hemoprotein reductase] + Oxygen <=> Androsterone + Acetate + [Oxidized NADPH---hemoprotein reductase] + H2O (R13218, EC 1.14.14.32). Catalysed by steroid 17alpha-monooxygenase / 17alpha-hydroxyprogesterone deacetylase: CYP17A1.
6. Androsterone <=> Androstan-3alpha,17beta-diol. Androstan-3alpha,17beta-diol + NAD+ <=> Androsterone + NADH + H+ (R13039, EC 1.1.1.51, 1.1.1.-). Catalysed by aldo-keto reductase family 1 member C3: 141985386; hydroxysteroid 17beta dehydrogenase 11: HSD17B11 (141986254). Alternatively: Androsterone + NADPH + H+ <=> Androstan-3alpha,17beta-diol + NADP+ (R13219, EC 1.1.1.51). Catalysed by aldo-keto reductase family 1 member C3: 141985386.
7. Androstan-3alpha,17beta-diol <=> Dihydrotestosterone. Reaction R04330 or R08963.

[C19-Steroid hormone biosynthesis, pregnenolone => testosterone => dihydrotestosterone (module M00976, complete in this genome)]
1. Pregnenolone <=> 17alpha-Hydroxypregnenolone. Reaction R03783 (CYP17A1), as in step 1 of module M00977.
